Glutamate metabolism in an organism or community that the file does not name
Subsystem of YT_bin_42_pep (JianfengLiu1/Biohydrogen_GEMs_iMeta), a genome-scale metabolic model of an organism or community that the file does not name. It holds 4 reactions and 4 genes.
The model file names no subsystems; reactions are grouped by the subsystem or pathway that their identifiers have in BiGG, VMH, KEGG or MetaCyc, so a group may be only a fragment of its pathway.

reaction | equation | compartment | EC | gene rule | PMID
UDPACGLP: UDP N acetylglucosamine diphosphorylase | N-Acetyl-D-glucosamine 1-phosphate + H+ + UTP ⇌ Diphosphate + UDP-N-acetyl-D-galactosamine | cytosol | 2.7.7.23 | YT_bin_42_GM000967 | -
GLUDxi: Glutamate dehydrogenase  NAD | L-Glutamate + H2O + NAD+ ⇌ 2-Oxoglutarate + H+ + NADH + Ammonium | cytosol | 1.4.1.2, 1.4.1.3, 1.4.1.4 | YT_bin_42_GM001445 | -
GLUN: Glutaminase | L-Glutamine + H2O → L-Glutamate + Ammonium | cytosol | 1.4.1.13, 1.4.7.1, 3.5.1.2, 3.5.1.38, 4.3.3.6, 6.3.4.2, 6.3.5.2, 6.3.5.4, 6.3.5.5 | YT_bin_42_GM000153 or YT_bin_42_GM001165 | -
GLNS: Glutamine synthetase | ATP + L-Glutamate + Ammonium → ADP + L-Glutamine + H+ + Phosphate | cytosol | 6.3.1.2 | - | -